One subsystem of KBase model GCF_001700965.1, a genome-scale metabolic model of Stenotrophomonas nitritireducens: 9 reactions and 9 genes.
The model file names no subsystems; reactions are grouped by the subsystem or pathway that their identifiers have in BiGG, VMH, KEGG or MetaCyc, so a group may be only a fragment of its pathway.

reaction | equation | compartment | EC | gene rule | PMID
(2S,3R)-3-hydroxybutane-1,2,3-tricarboxylate pyruvate-lyase (succinate-forming) | Methylisocitrate <-> Pyruvate + Succinate | cytosol | 4.1.3.30 | BCV67_RS04175 and BCV67_RS08765 | -
glycerone-phosphate phosphate-lyase (methylglyoxal-forming) | Glycerone-phosphate -> Phosphate + 2-Oxopropanal | cytosol | 4.2.3.3 | BCV67_RS09355 | -
ATP:propanoate adenylyltransferase | PPi + Propionyladenylate -> ATP + Propionate | cytosol | 6.2.1.1, 6.2.1.17 | BCV67_RS10260 | -
Propanoate:CoA ligase (ADP-forming) | ATP + CoA + Propionate <-> ADP + Phosphate + Propionyl-CoA | cytosol | 6.2.1.13 | BCV67_RS14190 and BCV67_RS10260 | -
propanoyl-CoA:oxaloacetate C-propanoyltransferase (thioester-hydrolysing, 1-carboxyethyl-forming) | H2O + Oxaloacetate + Propionyl-CoA -> CoA + H+ + 2-Methylcitrate | cytosol | 2.3.3.5, 4.1.3.31 | BCV67_RS04165 | -
2-Hydroxybutane-1,2,3-tricarboxylate hydro-lyase | 2-Methylcitrate <-> H2O + cis-2-Methylaconitate | cytosol | 4.2.1.79 | BCV67_RS04160 | -
(2S,3R)-3-Hydroxybutane-1,2,3-tricarboxylate hydro-lyase | Methylisocitrate <-> H2O + cis-2-Methylaconitate | cytosol | 4.2.1.99 | BCV67_RS18090 | -
ATP:propanoate phosphotransferase | ATP + Propionate <-> ADP + Propionyl phosphate | cytosol | 2.7.2.1, 2.7.2.15 | BCV67_RS00170 | -
Propionyladenylate:CoA propionyltransferase | CoA + Propionyladenylate -> AMP + H+ + Propionyl-CoA | cytosol | 6.2.1.1, 6.2.1.17 | BCV67_RS10260 | -

Genes: BCV67_RS04165, BCV67_RS04175, BCV67_RS08765, BCV67_RS09355, BCV67_RS10260, BCV67_RS14190, BCV67_RS04160, BCV67_RS00170, BCV67_RS18090

Subsystem: Propanoate metabolism